Arginine and proline metabolism in an organism or community that the file does not name
Subsystem of SRR9219824.asm1 (Gibbons-Lab/2021_microbiome_course_data), a genome-scale metabolic model of an organism or community that the file does not name. It holds 30 reactions and 20 genes.
The model file names no subsystems; reactions are grouped by the subsystem or pathway that their identifiers have in BiGG, VMH, KEGG or MetaCyc, so a group may be only a fragment of its pathway.

reaction | equation | compartment | EC | gene rule | PMID
ABTA: 4-aminobutyrate transaminase | 4-Aminobutanoate + 2-Oxoglutarate → L-Glutamate + Succinic semialdehyde | cytosol | 2.6.1.19 | k141_27_131 | -
ACGS: N-acetylglutamate synthase | Acetyl-CoA + L-Glutamate → N-Acetyl-L-glutamate + CoA + H+ | cytosol | 2.3.1.1 | k141_27_132 or k141_27_133 | -
ACGK: Acetylglutamate kinase | N-Acetyl-L-glutamate + ATP → N-Acetyl-L-glutamyl 5-phosphate + ADP | cytosol | 2.7.2.8 | k141_27_132 | -
AGPR: N-acetyl-g-glutamyl-phosphate reductase | N-Acetyl-L-glutamate 5-semialdehyde + NADP+ + Phosphate ⇌ N-Acetyl-L-glutamyl 5-phosphate + H+ + NADPH | cytosol | 1.2.1.38 | k141_27_134 | -
ACOTA: Acetylornithine transaminase | N2-Acetyl-L-ornithine + 2-Oxoglutarate ⇌ N-Acetyl-L-glutamate 5-semialdehyde + L-Glutamate | cytosol | 2.6.1.11 | k141_27_131 | -
GLU5K: Glutamate 5-kinase | ATP + L-Glutamate → ADP + L-Glutamate 5-phosphate | cytosol | 2.7.2.11 | k141_27_94 or k141_43_251 | -
G5SD: Glutamate-5-semialdehyde dehydrogenase | L-Glutamate 5-phosphate + H+ + NADPH → L-Glutamate 5-semialdehyde + NADP+ + Phosphate | cytosol | 1.2.1.41 | k141_27_94 | -
G5SADs: L-glutamate 5-semialdehyde dehydratase (spontaneous) | L-Glutamate 5-semialdehyde → 1-Pyrroline-5-carboxylate + H2O + H+ | cytosol | - | none (spontaneous) | -
P5CR: Pyrroline-5-carboxylate reductase | 1-Pyrroline-5-carboxylate + 2 H+ + NADPH → NADP+ + L-Proline | cytosol | 1.5.1.2 | k141_20_165 | -
P5CRx: Pyrroline-5-carboxylate reductase(nadh) | 1-Pyrroline-5-carboxylate + 2 H+ + NADH → NAD+ + L-Proline | cytosol | 1.5.1.2, 1.5.99.8 | k141_20_165 | -
ORNTA: Ornithine transaminase | 2-Oxoglutarate + Ornithine ⇌ L-Glutamate 5-semialdehyde + L-Glutamate | cytosol | 2.6.1.13 | k141_27_131 | -
G5SD2: Glutamate 5 semialdehyde dehydrogenase | L-Glutamate 5-phosphate + H+ + NADH → L-Glutamate 5-semialdehyde + NAD+ + Phosphate | cytosol | 1.2.1.41 | k141_27_94 | -
SSALx: Succinate-semialdehyde dehydrogenase (NAD) | H2O + NAD+ + Succinic semialdehyde → 2 H+ + NADH + Succinate | cytosol | 1.2.1.16, 1.2.1.24 | k141_43_171 | -
SSALy: Succinate-semialdehyde dehydrogenase (NADP) | H2O + NADP+ + Succinic semialdehyde → 2 H+ + NADPH + Succinate | cytosol | 1.2.1.16, 1.2.1.79 | k141_43_171 | -
ACODA: Acetylornithine deacetylase | N2-Acetyl-L-ornithine + H2O → Acetate + Ornithine | cytosol | 3.5.1.14, 3.5.1.16 | k141_26_20 or k141_27_133 | -
OCBT: Ornithine carbamoyltransferase | Carbamoyl phosphate + Ornithine ⇌ L-Citrulline + H+ + Phosphate | cytosol | 2.1.3.3 | k141_27_130 | -
ARGSS: Argininosuccinate synthase | L-Aspartate + ATP + L-Citrulline → AMP + N(omega)-(L-Arginino)succinate + H+ + Diphosphate | cytosol | 6.3.4.5 | k141_27_127 or k141_27_128 | -
ARGSL: Argininosuccinate lyase | N(omega)-(L-Arginino)succinate ⇌ L-Arginine + Fumarate | cytosol | 4.3.2.1 | k141_20_100 or k141_27_127 | -
ARUH: L Arginine pyruvate transaminase | L-Arginine + Pyruvate ⇌ 2-Oxoarginine + L-Alanine | cytosol | 2.6.1.84 | k141_28_13 | -
ADMDC: Adenosylmethionine decarboxylase | S-Adenosyl-L-methionine + H+ → S-Adenosylmethioninamine + CO2 | cytosol | 4.1.1.50 | - | -
SPMS: Spermidine synthase | S-Adenosylmethioninamine + Putrescine → 5-Methylthioadenosine + H+ + Spermidine | cytosol | 2.5.1.16 | - | -
MTAN: Methylthioadenosine nucleosidase | 5-Methylthioadenosine + H2O → 5-Methylthio-D-ribose + Adenine | cytosol | 3.2.2.16, 3.2.2.9 | k141_43_221 | -
MTRK: 5-methylthioribose kinase | 5-Methylthio-D-ribose + ATP → 5-Methylthio-5-deoxy-D-ribose 1-phosphate + ADP + H+ | cytosol | 2.7.1.100 | - | -
MTRI: 5-methylthioribose-1-phosphate isomerase | 5-Methylthio-5-deoxy-D-ribose 1-phosphate ⇌ 5-Methylthio-5-deoxy-D-ribulose 1-phosphate | cytosol | 5.3.1.23 | - | -
MDRPD: 5-Methylthio-5-deoxy-D-ribulose 1-phosphate dehydratase | 5-Methylthio-5-deoxy-D-ribulose 1-phosphate → 2,3-diketo-5-methylthio-1-phosphopentane + H2O | cytosol | 4.2.1.109 | - | -
CBPS: Carbamoyl-phosphate synthase (glutamine-hydrolysing) | 2 ATP + L-Glutamine + H2O + Bicarbonate → 2 ADP + Carbamoyl phosphate + L-Glutamate + 2 H+ + Phosphate | cytosol | 6.3.5.5 | k141_20_331 or k141_20_79 or k141_20_80 or (k141_20_79 and k141_20_80) or (k141_20_80 and k141_43_282) | -
EHGLAT: L erythro 4 Hydroxyglutamate2 oxoglutarate aminotransferase | 2-Oxoglutarate + L erythro 4 Hydroxyglutamate → 4 Hydroxy 2 oxoglutarate + L-Glutamate | cytosol | 2.6.1.23 | k141_43_250 | -
HPROb: L hydroxyproline reductase  NADP | L 1 Pyrroline 3 hydroxy 5 carboxylate + 2 H+ + NADPH ⇌ Trans 4 Hydroxy L proline + NADP+ | cytosol | 1.5.1.12, 1.5.1.2 | k141_20_165 | -
HPROx: Trans-4-Hydroxy-L-proline:NAD+ 5-oxidoreductase Arginine and proline metabolism EC:1.5.1.2 | Trans 4 Hydroxy L proline + NAD+ ⇌ L 1 Pyrroline 3 hydroxy 5 carboxylate + 2 H+ + NADH | cytosol | 1.5.1.12, 1.5.1.2 | k141_20_165 | -
PHCD: L-1-pyrroline-3-hydroxy-5-carboxylate dehydrogenase | L 1 Pyrroline 3 hydroxy 5 carboxylate + 2 H2O + NAD+ → L erythro 4 Hydroxyglutamate + H+ + NADH | cytosol | 1.2.1.88, 1.5.1.12 | - | -